Heme and Siroheme Biosynthesis in Campylobacter jejuni subsp. jejuni
Subsystem of Campylobacter_jejuni_subsp._jejuni_84-25_SEED_model (yw595/SEED), a genome-scale metabolic model of Campylobacter jejuni subsp. jejuni. It holds 9 reactions and 8 genes.

- 2 5-Aminolevulinate → 2 H2O + H+ + Porphobilinogen in the cytosol. 5-Aminolevulinate hydro-lyase(adding 5-aminolevulinate and (EC 4.2.1.24), encoded by peg.1399.
- H2O + 4 Porphobilinogen → 4 NH3 + Hydroxymethylbilane in the cytosol. Porphobilinogen ammonia-lyase (polymerizing) (EC 4.3.1.8), encoded by peg.1636.
- Hydroxymethylbilane ⇌ H2O + UroporphyrinogenIII in the cytosol. Hydroxymethylbilane hydro-lyase(cyclizing) (EC 4.2.1.75), encoded by peg.1314.
- 4 H+ + UroporphyrinogenIII ⇌ 4 CO2 + CoproporphyrinogenIII in the cytosol. Uroporphyrinogen-III carboxy-lyase (EC 4.1.1.37), encoded by peg.1153.
- 2 S-Adenosyl-L-methionine + CoproporphyrinogenIII ⇌ 2 CO2 + 2 L-Methionine + ProtoporphyrinogenIX + 2 5'-Deoxyadenosine in the cytosol. coproporphyrinogen-III:S-adenosyl-L-methionine (EC 1.3.99.22), encoded by peg.1402.
- 4 H+ + UroporphyrinogenI ⇌ 4 CO2 + CoproporphyrinogenI in the cytosol. Uroporphyrinogen I carboxy-lyase (EC 4.1.1.37), encoded by peg.1153.
- NADPH + H+ + L-Glutamyl-tRNA-Glu ⇌ NADP + L-Glutamate1-semialdehyde + tRNA-Glu in the cytosol. L-glutamate-semialdehyde: NADP+ (EC 1.2.1.70), encoded by peg.1639.
- 5-Aminolevulinate ⇌ L-Glutamate1-semialdehyde in the cytosol. (S)-4-Amino-5-oxopentanoate 4,5-aminomutase (EC 5.4.3.8), encoded by peg.498.
- Protoporphyrin + Fe2+ ⇌ Heme + 2 H+ in the cytosol. Protoporphyrin ferro-lyase (EC 4.99.1.1), encoded by peg.1677.

Genes: peg.1399, peg.1314, peg.1153, peg.1636, peg.1639, peg.1677, peg.1402, peg.498